Cofactor and Prosthetic Group Metabolism in Escherichia coli (genome 562.60615)
Subsystem of BiGGr 562_60615, a genome-scale metabolic model of Escherichia coli (genome 562.60615). It holds 5 reactions and 7 genes.
The model file names no subsystems; reactions are grouped by the subsystem or pathway that their identifiers have in BiGG, VMH, KEGG or MetaCyc, so a group may be only a fragment of its pathway.

1. riboflavin synthase
   5-amino-6-(D-ribitylamino)uracil + (2S)-2-hydroxy-3-oxobutyl phosphate(2-) => 6,7-dimethyl-8-(1-D-ribityl)lumazine + 2 H2O + phosphate  (cytosol)
   Genes: EPLELBPG_01501

2. pyridoxal kinase
   ATP(4-) + pyridoxal => ADP(3-) + hydron + pyridoxal 5'-phosphate(2-)  (cytosol)
   Genes: EPLELBPG_04179 or EPLELBPG_00258

3. superoxide dismutase
   2 hydron + 2 superoxide => hydrogen peroxide + dioxygen  (cytosol)
   Genes: EPLELBPG_02534 or EPLELBPG_00238

4. hydroxyethylthiazole kinase
   5-(2-hydroxyethyl)-4-methylthiazole + ATP(4-) => 4-methyl-5-(2-phosphonatooxyethyl)thiazole(2-) + ADP(3-) + hydron  (cytosol)
   Genes: EPLELBPG_04467

5. phosphopantothenate-cysteine ligase
   (R)-4'-phosphonatopantothenate(3-) + CTP(4-) + L-cysteine zwitterion => N-[(R)-4-phosphonatopantothenoyl]-L-cysteinate(3-) + cytidine 5'-monophosphate(2-) + hydron + diphosphate(3-)  (cytosol)
   Genes: EPLELBPG_02818

Genes: EPLELBPG_01501, EPLELBPG_04179, EPLELBPG_00258, EPLELBPG_04467, EPLELBPG_02818, EPLELBPG_02534, EPLELBPG_00238